Ethylbenzene degradation in Catenulispora acidiphila (strain DSM 44928 / NRRL B-24433 / NBRC 102108 / JCM 14897)
Subsystem of Path2Models BMID000000141740, a genome-scale metabolic model of Catenulispora acidiphila (strain DSM 44928 / NRRL B-24433 / NBRC 102108 / JCM 14897). It holds 2 reactions and 4 genes.
The model assigns no subsystems; reactions are grouped by the KEGG pathway of their KEGG reaction, so a group may be only a fragment of its pathway. Arrows are two-way because the pipeline did not curate directions.

1. R05506 (MNXR59866_i), EC 2.3.1.-, 2.3.1.16
   CoA + 3-oxo-3-phenylpropionyl-CoA ⇌ acetyl-CoA(4-) + benzoyl-CoA  (intracellular)
   Genes: Caci_6777

2. R05440 (MNXR16109_i), EC 1.14.12.-
   H(+) + NADH(2-) + ethylbenzene + dioxygen ⇌ cis-1,2-dihydro-3-ethylcatechol + NAD(+)  (intracellular)
   Genes: Caci_2265 or Caci_2641 or Caci_4332

Genes: Caci_6777, Caci_2265, Caci_2641, Caci_4332